One subsystem of M_acetivorans_iMB745 (ankueken/SCC), a genome-scale metabolic model of Methanosarcina acetivorans C2A: 8 reactions and 11 genes.
The model file names no subsystems; reactions are grouped by the subsystem or pathway that their identifiers have in BiGG, VMH, KEGG or MetaCyc, so a group may be only a fragment of its pathway.

1. Alanyl aminopeptidase (cys-gly), EC 3.4.11.1, 3.4.11.2, 3.4.11.23
   cgly + h2o → cys-L + gly  (cytoplasm)
   Genes: MA_RS08340 [MA1605] or MA_RS13815 [MA2653]

2. Cysteine Desulfhydrase, EC 4.4.1.1, 4.4.1.28, 4.4.1.8
   cys-L + h2o → h2s + nh4 + pyr  (cytoplasm)
   Genes: MA_RS13170 [MA2532]

3. Cysteine transaminase, EC 2.6.1.1, 2.6.1.3
   akg + cys-L ⇌ glu-L + mercppyr  (cytoplasm)
   Genes: MA_RS03340 [MA0636] or MA_RS07185 [MA1385] or MA_RS09470 [MA1819]

4. L-Cysteate:2-oxoglutarate aminotransferase, EC 2.6.1.1
   Lcyst + akg ⇌ 3spyr + glu-L  (cytoplasm)
   Genes: MA_RS03340 [MA0636] or MA_RS07185 [MA1385] or MA_RS09470 [MA1819]

5. Sulfate adenyltransferase, EC 2.7.7.4
   atp + gtp + h2o + so4 → aps + gdp + pi + ppi  (cytoplasm)
   Genes: MA_RS19180 [MA3680]

6. Adenylyl-sulfate kinase, EC 2.7.1.25
   aps + atp → adp + h + paps  (cytoplasm)
   Genes: MA_RS22170 [MA4246]

7. Phosphoadenylyl-sulfate reductase (thioredoxin), EC 1.8.4.8
   paps + trdrd → 2 h + pap + so3 + trdox  (cytoplasm)
   Genes: MA_RS15180 [MA2894]

8. Serine O-acetyltransferase, EC 2.3.1.30
   accoa + ser-L ⇌ acser + coa  (cytoplasm)
   Genes: MA2721 or MA3442

Subsystem: Cysteine Metabolism